Pentose phosphate pathway in Limosilactobacillus fermentum
Subsystem of Lactobacillus fermentum strain 90 TC-4 (Tjmoutinho/Lactobacillus), a genome-scale metabolic model of Limosilactobacillus fermentum. It holds 14 reactions and 17 genes.
The model file names no subsystems; reactions are grouped by the subsystem or pathway that their identifiers have in BiGG, VMH, KEGG or MetaCyc, so a group may be only a fragment of its pathway.

reaction | equation | compartment | EC | gene rule | PMID
ATP:D-ribose 5-phosphotransferase | ATP + D-Ribose <-> ADP + H+ + ribose-5-phosphate | cytosol | 2.7.1.15 | 1613__SBML_DOT*SBML_DOT__peg_._1277 or 1613__SBML_DOT*SBML_DOT__peg_._453 | -
ATP:D-ribose-5-phosphate diphosphotransferase | ATP + ribose-5-phosphate <-> AMP + H+ + PRPP | cytosol | 2.7.6.1 | 1613__SBML_DOT*SBML_DOT__peg_._714 or 1613__SBML_DOT*SBML_DOT__peg_._836 | -
Sedoheptulose-7-phosphate:D-glyceraldehyde-3-phosphate glycolaldehyde transferase | Glyceraldehyde3-phosphate + Sedoheptulose7-phosphate <-> ribose-5-phosphate + D-Xylulose5-phosphate | cytosol | 2.2.1.1 | 1613__SBML_DOT*SBML_DOT__peg_._670 | -
D-Ribose 1,5-phosphomutase | Ribose 1-phosphate <-> ribose-5-phosphate | cytosol | 5.4.2.2, 5.4.2.7 | 1613__SBML_DOT*SBML_DOT__peg_._1507 | -
D-Ribulose-5-phosphate 3-epimerase | D-Ribulose5-phosphate <-> D-Xylulose5-phosphate | cytosol | 5.1.3.1 | 1613__SBML_DOT*SBML_DOT__peg_._1375 | -
D-Xylulose 5-phosphate D-glyceraldehyde-3-phosphate-lyase (adding phosphate; acetyl-phosphate-forming) | Phosphate + D-Xylulose5-phosphate -> H2O + Glyceraldehyde3-phosphate + Acetylphosphate | cytosol | 4.1.2.22, 4.1.2.9 | 1613__SBML_DOT*SBML_DOT__peg_._1961 | -
sedoheptulose-7-phosphate:D-glyceraldehyde-3-phosphate glyceronetransferase | Glyceraldehyde3-phosphate + Sedoheptulose7-phosphate <-> D-fructose-6-phosphate + D-Erythrose4-phosphate | cytosol | 2.2.1.2 | 1613__SBML_DOT*SBML_DOT__peg_._671 | -
ATP:2-dehydro-3-deoxy-D-gluconate 6-phosphotransferase | ATP + 2-keto-3-deoxygluconate <-> ADP + H+ + 2-Keto-3-deoxy-6-phosphogluconate | cytosol | 2.7.1.178, 2.7.1.45 | 1613__SBML_DOT*SBML_DOT__peg_._1816 or 1613__SBML_DOT*SBML_DOT__peg_._1819 | -
ATP:(R)-glycerate 2-phosphotransferase | ATP + Glycerate <-> ADP + H+ + 2-Phospho-D-glycerate | cytosol | 2.7.1.-, 2.7.1.165, 2.7.1.31 | 1613__SBML_DOT*SBML_DOT__peg_._1647 | -
Deoxyribokinase | ADP + H+ + deoxyribose-5-phosphate <-> ATP + Thyminose | cytosol | 2.7.1.15 | 1613__SBML_DOT*SBML_DOT__peg_._1277 or 1613__SBML_DOT*SBML_DOT__peg_._453 | -
ATP:D-Gluconate 6-phosphotransferase | ATP + GLCN <-> ADP + H+ + 6-Phospho-D-gluconate | cytosol | 2.7.1.12 | 1613__SBML_DOT*SBML_DOT__peg_._1344 or 1613__SBML_DOT*SBML_DOT__peg_._1344 | -
6-Phospho-D-gluconate:NADP+ 2-oxidoreductase (decarboxylating) | NADP + 6-Phospho-D-gluconate -> NADPH + CO2 + D-Ribulose5-phosphate | cytosol | 1.1.1.351, 1.1.1.44 | 1613__SBML_DOT*SBML_DOT__peg_._1976 | -
beta-D-Glucose-6-phosphate:NADP+ 1-oxoreductase | NADP + beta-D-Glucose 6-phosphate <-> NADPH + H+ + 6-phospho-D-glucono-1-5-lactone | cytosol | 1.1.1.49 | 1613__SBML_DOT*SBML_DOT__peg_._1975 | -
6-Phospho-D-glucono-1,5-lactone lactonohydrolase | H2O + 6-phospho-D-glucono-1-5-lactone -> H+ + 6-Phospho-D-gluconate | cytosol | 3.1.1.31 | 1613__SBML_DOT*SBML_DOT__peg_._527 or 1613__SBML_DOT*SBML_DOT__peg_._868 | -